EMBL GEMs unicellular cyanobacterium SU3: Methylglyoxal Metabolism
Organism: unicellular cyanobacterium SU3
5 reactions and 9 genes.
The model file names no subsystems; reactions are grouped by the subsystem or pathway that their identifiers have in BiGG, VMH, KEGG or MetaCyc, so a group may be only a fragment of its pathway.

- Dihydroxyacetone phosphate → Methylglyoxal + Phosphate in the cytosol. Methylglyoxal synthase (EC 4.2.3.3), encoded by WP_087592017.1 (can also be spontaneous).
- H+ + Methylglyoxal + NADPH → Acetol + NADP+ in the cytosol. Aldose reductase (methylglyoxal) (EC 1.1.1.-), encoded by WP_087589327.1 or WP_087589657.1 or WP_087590890.1 or WP_087591330.1.
- H+ + Methylglyoxal + NADPH → L-Lactaldehyde + NADP+ in the cytosol. L-Lactaldehyde:NADP+ 1-oxidoreductase (EC 1.2.1.49), encoded by WP_087590273.1.
- Reduced glutathione + Methylglyoxal → (R)-S-Lactoylglutathione in the cytosol. Lactoylglutathione lyase (EC 4.4.1.5), encoded by WP_087589877.1 or WP_087591468.1.
- H2O + (R)-S-Lactoylglutathione → Reduced glutathione + H+ + D-Lactate in the cytosol. Hydroxyacylglutathione hydrolase (EC 3.1.2.6), encoded by WP_087591926.1.

Genes: WP_087589327.1, WP_087589657.1, WP_087590890.1, WP_087591330.1, WP_087591926.1, WP_087590273.1, WP_087589877.1, WP_087591468.1, WP_087592017.1